Folate biosynthesis - Streptococcus agalactiae A909 (serotype Ia)
KEGG pathway sak00790
Organism: Streptococcus agalactiae A909 (serotype Ia) (Prokaryotes > Bacteria > Bacilli > Streptococcus)
Genes are placed on KEGG's reference pathway by orthology. The organism may not use every step.
Class: Metabolism > Metabolism of cofactors and vitamins

Tetrahydrofolate biosynthesis, GTP => THF (module M00126, partly present)
1) GTP => Formamidopyrimidine nucleoside triphosphate. GTP + H2O <=> Formamidopyrimidine nucleoside triphosphate (R00428, EC 3.5.4.16). Catalysed by GTP cyclohydrolase IA: folE (SAK_1201).
2) Formamidopyrimidine nucleoside triphosphate => 2,5-Diaminopyrimidine nucleoside triphosphate. Formamidopyrimidine nucleoside triphosphate + H2O <=> 2,5-Diaminopyrimidine nucleoside triphosphate + Formate (R05046, EC 3.5.4.16). Catalysed by GTP cyclohydrolase IA: folE.
3) 2,5-Diaminopyrimidine nucleoside triphosphate <=> 2,5-Diamino-6-(5'-triphosphoryl-3',4'-trihydroxy-2'-oxopentyl)-amino-4-oxopyrimidine (R05048, EC 3.5.4.16). Catalysed by GTP cyclohydrolase IA: folE.
4) 2,5-Diamino-6-(5'-triphosphoryl-3',4'-trihydroxy-2'-oxopentyl)-amino-4-oxopyrimidine => 7,8-Dihydroneopterin 3'-triphosphate. 7,8-Dihydroneopterin 3'-triphosphate + H2O <=> 2,5-Diamino-6-(5'-triphosphoryl-3',4'-trihydroxy-2'-oxopentyl)-amino-4-oxopyrimidine (R04639, EC 3.5.4.16). Catalysed by GTP cyclohydrolase IA: folE.
5) 7,8-Dihydroneopterin 3'-triphosphate => Dihydroneopterin phosphate. Reaction R04638. No gene is listed for this step.
6) Dihydroneopterin phosphate => 7,8-Dihydroneopterin. Reaction R04621. No gene is listed for this step.
7) 7,8-Dihydroneopterin => 6-(Hydroxymethyl)-7,8-dihydropterin. 7,8-Dihydroneopterin <=> Glycolaldehyde + 6-(Hydroxymethyl)-7,8-dihydropterin (R03504, EC 4.1.2.25). Catalysed by 7,8-dihydroneopterin aldolase/epimerase/oxygenase: folB (SAK_1199).
8) 6-(Hydroxymethyl)-7,8-dihydropterin => 6-Hydroxymethyl-7,8-dihydropterin diphosphate. ATP + 6-(Hydroxymethyl)-7,8-dihydropterin <=> AMP + 6-Hydroxymethyl-7,8-dihydropterin diphosphate (R03503, EC 2.7.6.3). Catalysed by 2-amino-4-hydroxy-6-hydroxymethyldihydropteridine diphosphokinase: folK (SAK_1198).
9) From the product of step 7: 6-(Hydroxymethyl)-7,8-dihydropterin => Dihydropteroate. 6-(Hydroxymethyl)-7,8-dihydropterin + 4-Aminobenzoate <=> Dihydropteroate + H2O (R03066, EC 2.5.1.15). Catalysed by dihydropteroate synthase: folP (SAK_1200).
10) From the product of step 8: 6-Hydroxymethyl-7,8-dihydropterin diphosphate => Dihydropteroate. 6-Hydroxymethyl-7,8-dihydropterin diphosphate + 4-Aminobenzoate <=> Diphosphate + Dihydropteroate (R03067, EC 2.5.1.15). Catalysed by dihydropteroate synthase: folP.
11) Dihydropteroate => Dihydrofolate. ATP + Dihydropteroate + L-Glutamate <=> ADP + Orthophosphate + Dihydrofolate (R02237, EC 6.3.2.12, 6.3.2.17). Catalysed by dihydrofolate synthase / folylpolyglutamate synthase: folC (SAK_1202).
12) Dihydrofolate <=> Tetrahydrofolate. Tetrahydrofolate + NAD+ <=> Dihydrofolate + NADH + H+ (R00936, EC 1.5.1.3). Catalysed by dihydrofolate reductase: folA (SAK_1345). Alternatively: Tetrahydrofolate + NADP+ <=> Dihydrofolate + NADPH + H+ (R00939, EC 1.5.1.3). Catalysed by dihydrofolate reductase: folA.

Further reactions
- GTP => 2,5-Diamino-6-(5-phospho-D-ribosylamino)pyrimidin-4(3H)-one. GTP + 4 H2O <=> Formate + 2,5-Diamino-6-(5-phospho-D-ribosylamino)pyrimidin-4(3H)-one + 2 Orthophosphate (R00425, EC 3.5.4.25). Catalysed by 3,4-dihydroxy 2-butanone 4-phosphate synthase / GTP cyclohydrolase II: ribBA (SAK_0874).
- 7,8-Dihydroneopterin => 7,8-Dihydroxanthopterin. 7,8-Dihydroneopterin + Oxygen <=> 7,8-Dihydroxanthopterin + Formate + Glycolaldehyde (R11037, EC 1.13.11.81). Catalysed by 7,8-dihydroneopterin aldolase/epimerase/oxygenase: folB.
- 7,8-Dihydroneopterin <=> 7,8-Dihydromonapterin (R11073, EC 5.1.99.8). Catalysed by 7,8-dihydroneopterin aldolase/epimerase/oxygenase: folB.
- Dihydrofolate <=> Folate. Dihydrofolate + NAD+ <=> Folate + NADH + H+ (R02235, EC 1.5.1.3). Catalysed by dihydrofolate reductase: folA.
- Folate => Tetrahydrofolate. Tetrahydrofolate + 2 NAD+ <=> Folate + 2 NADH + 2 H+ (R00937, EC 1.5.1.3). Catalysed by dihydrofolate reductase: folA.
- Tetrahydrofolate <=> THF-L-glutamate. ATP + Tetrahydrofolate + L-Glutamate <=> ADP + Orthophosphate + THF-L-glutamate (R00942, EC 6.3.2.17). Catalysed by dihydrofolate synthase / folylpolyglutamate synthase: folC.
- Folate => Tetrahydrofolate. Tetrahydrofolate + 2 NADP+ <=> Folate + 2 NADPH + 2 H+ (R00940, EC 1.5.1.3). Catalysed by dihydrofolate reductase: folA.
- Dihydrofolate <=> Folate. Dihydrofolate + NADP+ <=> Folate + NADPH + H+ (R02236, EC 1.5.1.3). Catalysed by dihydrofolate reductase: folA.
- 7,8-Dihydrobiopterin => Tetrahydrobiopterin. Tetrahydrobiopterin + NADP+ <=> 7,8-Dihydrobiopterin + NADPH + H+ (R11765, EC 1.5.1.3). Catalysed by dihydrofolate reductase: folA.
- Chorismate => 4-Amino-4-deoxychorismate. Chorismate + L-Glutamine <=> 4-Amino-4-deoxychorismate + L-Glutamate (R01716, EC 2.6.1.85). Catalysed by para-aminobenzoate synthetase / 4-amino-4-deoxychorismate lyase: pabB (SAK_1551).
- 4-Amino-4-deoxychorismate => 4-Aminobenzoate. 4-Amino-4-deoxychorismate <=> 4-Aminobenzoate + Pyruvate (R05553, EC 4.1.3.38). Catalysed by para-aminobenzoate synthetase / 4-amino-4-deoxychorismate lyase: pabB.
- THF-polyglutamate <=> THF-polyglutamate. ATP + THF-polyglutamate(n) + L-Glutamate <=> ADP + Orthophosphate + THF-polyglutamate(n+1) (R04241, EC 6.3.2.17). Catalysed by dihydrofolate synthase / folylpolyglutamate synthase: folC.

Compounds on the reference map, across all species
GTP; Tetrahydrofolate; 5-Phospho-alpha-D-ribose 1-diphosphate; 4-Hydroxybenzoate; Chorismate; Glycolaldehyde; Dihydrobiopterin; Tetrahydrobiopterin; Dihydrofolate; Folate; 4-Aminobenzoate; Sepiapterin; Dihydropteroate; 5,6,7,8-Tetrahydromethanopterin; 6-(Hydroxymethyl)-7,8-dihydropterin; 2,5-Diamino-6-(5-phospho-D-ribosylamino)pyrimidin-4(3H)-one; Pyrimidodiazepine; 7,8-Dihydrobiopterin; THF-polyglutamate; 6-Pyruvoyltetrahydropterin; 6-Lactoyl-5,6,7,8-tetrahydropterin; 6-Hydroxymethyl-7,8-dihydropterin diphosphate; 7,8-Dihydroneopterin; 7,8-Dihydroneopterin 3'-triphosphate; Formamidopyrimidine nucleoside triphosphate; 2,5-Diaminopyrimidine nucleoside triphosphate; Molybdopterin; Dihydroneopterin phosphate; Neopterin; 7,8-Dihydromethanopterin; 2,5-Diamino-6-(5'-triphosphoryl-3',4'-trihydroxy-2'-oxopentyl)-amino-4-oxopyrimidine; Biopterin; THF-L-glutamate; 4-Amino-4-deoxychorismate; 4a-Hydroxytetrahydrobiopterin; 7-Cyano-7-carbaguanine; 7-Aminomethyl-7-carbaguanine; Molybdoenzyme molybdenum cofactor; Precursor Z; Tetrahydrosarcinapterin; Adenylated molybdopterin; Guanylyl molybdenum cofactor; 6-Carboxy-5,6,7,8-tetrahydropterin; 7-Carboxy-7-carbaguanine; L-threo-Tetrahydrobiopterin; 4-(beta-D-Ribofuranosyl)aniline 5'-phosphate; N-[(7,8-Dihydropterin-6-yl)methyl]-4-(beta-D-ribofuranosyl)aniline 5'-phosphate; 7,8-Dihydroneopterin 2'-phosphate; 7,8-Dihydroneopterin 2',3'-cyclic phosphate; 5,6,7,8-Tetrahydromonapterin; 7,8-Dihydromonapterin; 7,8-Dihydroxanthopterin; 7,8-Dihydromonapterin 3'-triphosphate; 4-(beta-D-Ribofuranosyl)phenol 5'-phosphate; (8S)-3',8-Cyclo-7,8-dihydroguanosine 5'-triphosphate; Cytidylyl molybdenum cofactor; Thio-molybdenum cofactor; 6-(1'-Hydroxy-2'-oxopropyl)-tetrahydropterin

Related pathways
- Purine metabolism; Benzoate degradation; Phenylalanine, tyrosine and tryptophan biosynthesis; One carbon pool by folate; Methane metabolism
